Cardiolipin Biosynthesis CL(16:0/i-16:0/i-19:0/a-21:0) (SMP0283028)

Organism: Mus musculus
Category: Metabolite Pathway / Metabolic

Description
Cardiolipin (CL) is an important component of the inner mitochondrial membrane where it constitutes about 20% of the total lipid composition. It is essential for the optimal function of numerous enzymes that are involved in mitochondrial energy metabolism (Wikipedia). Cardiolipin biosynthesis occurs mainly in the mitochondria, but there also exists an alternative synthesis route for CDP-diacylglycerol that takes place in the endoplasmic reticulum. This second route may supplement this pathway. All membrane-localized enzymes are coloured dark green in the image. First, dihydroxyacetone phosphate (or glycerone phosphate) from glycolysis is used by the cytosolic enzyme glycerol-3-phosphate dehydrogenase [NAD(+)] to synthesize sn-glycerol 3-phosphate. Second, the mitochondrial outer membrane enzyme glycerol-3-phosphate acyltransferase esterifies an acyl-group to the sn-1 position of sn-glycerol 3-phosphate to form 1-acyl-sn-glycerol 3-phosphate (lysophosphatidic acid or LPA). Third, the enzyme 1-acyl-sn-glycerol-3-phosphate acyltransferase converts LPA into phosphatidic acid (PA or 1,2-diacyl-sn-glycerol 3-phosphate) by esterifying an acyl-group to the sn-2 position of the glycerol backbone. PA is then transferred to the inner mitochondrial membrane to continue cardiolipin synthesis. Fourth, magnesium-dependent phosphatidate cytidylyltransferase catalyzes the conversion of PA into CDP-diacylglycerol. Fifth, CDP-diacylglycerol--glycerol-3-phosphate 3-phosphatidyltransferase synthesizes phosphatidylglycerophosphate (PGP). Sixth, phosphatidylglycerophosphatase and protein-tyrosine phosphatase dephosphorylates PGP to form phosphatidylglycerol (PG). Last, cardiolipin synthase catalyzes the synthesis of cardiolipin by transferring a phosphatidyl group from a second CDP-diacylglycerol to PG. It requires a divalent metal cation cofactor.

Reactions among these elements
1. Dihydroxyacetone phosphate + NADH => Glycerol 3-phosphate + NAD; catalyst: Glycerol-3-phosphate dehydrogenase [NAD(+)], cytoplasmic (Gpd1)

Proteins
Glycerol-3-phosphate dehydrogenase [NAD(+)], cytoplasmic (Gpd1, P13707); Glycerol-3-phosphate dehydrogenase [NAD(+)], cytoplasmic (Gpd1, Q5DTS5); 1-Acyl-sn-glycerol-3-phosphate acyltransferase epsilon (Agpat5, Q9D1E8); 1-acyl-sn-glycerol-3-phosphate acyltransferase epsilon (Agpat5, Q8CGN6); Phosphatidate cytidylyltransferase 2 (Cds2, Q99L43); Phosphatidate cytidylyltransferase 2 (Cds2, Q6NSU1); CDP-diacylglycerol--glycerol-3-phosphate 3-phosphatidyltransferase, mitochondrial (Pgs1, Q8BHF7); CDP-diacylglycerol--glycerol-3-phosphate 3-phosphatidyltransferase, mitochondrial (Pgs1, Q8R4R7); Phosphatidylglycerophosphatase and protein-tyrosine phosphatase 1 (Ptpmt1, Q66GT5); Phosphatidylglycerophosphatase and protein-tyrosine phosphatase 1 (Ptpmt1, Q9D622); Glycerol-3-phosphate acyltransferase; Cardiolipin synthase

Genes in the diagram
Gpam, Crls1

Metabolites
CDP-DG(i-19:0/a-21:0); Coenzyme A; Cytidine monophosphate; Cytidine triphosphate; Dihydroxyacetone phosphate; Glycerol 3-phosphate; Hydrogen Ion; Isohexadecanoyl-CoA; LysoPA(16:0/0:0); NAD; NADH; PG(16:0/16:0); Phosphate; Pyrophosphate; Water

References
PMID 3027100, PMID 3755721, PMID 3015943, PMID 1721057, PMID 16682971, PMID 16141072